CFT073 (PaulineGHG/aucomana): tetrahydrofolate biosynthesis
Organism: an organism or community that the file does not name
3 reactions and 4 genes.

reaction | equation | compartment | EC | gene rule | PMID
DIHYDROFOLATEREDUCT-RXN: Dihydrofolate reductase | a 7,8-dihydrofolate + NADPH + H+ → a tetrahydrofolate + NADP+ | cytosol | - | (c0058) or (c1998) | -
H2PTEROATESYNTH-RXN: Dihydropteroate synthase | (7,8-dihydropterin-6-yl)methyl diphosphate + 4-aminobenzoate → 7,8-dihydropteroate + diphosphate | cytosol | - | c3933 | -
DIHYDROFOLATESYNTH-RXN: 7,8-dihydropteroate:L-glutamate ligase (ADP-forming) | L-glutamate + ATP + 7,8-dihydropteroate → H+ + 7,8-dihydrofolate monoglutamate + phosphate + ADP | cytosol | - | c2860 | -

Genes: c0058, c1998, c2860, c3933